Linoleic acid metabolism - Escherichia coli ABU 83972
KEGG pathway eab00591
Organism: Escherichia coli ABU 83972 (Prokaryotes > Bacteria > Enterobacteria > Escherichia)
Genes are placed on KEGG's reference pathway by orthology. The organism may not use every step.
Class: Metabolism > Lipid metabolism

Reactions
  Phosphatidylcholine => Linoleate. Phosphatidylcholine + H2O <=> 1-Acyl-sn-glycero-3-phosphocholine + Linoleate (R07064, EC 3.1.1.4). Catalysed by phospholipase A1/A2: pldA (ECABU_c43030).
  Linoleate => (6Z,9Z,12Z)-Octadecatrienoic acid. Linoleate + 2 Reduced ferredoxin + Oxygen + 2 H+ <=> (6Z,9Z,12Z)-Octadecatrienoic acid + 2 Oxidized ferredoxin + 2 H2O (R07063, EC 1.14.19.46). Catalysed by sn-1 linoleoyl-lipid 6-desaturase: ECABU_c15100.
